# Cardiolipin Biosynthesis CL(14:0/14:1(9Z)/16:0/26:1(11Z)) (PW008552)

Organism: Saccharomyces cerevisiae S288C
Source: YMDB

## Proteins
Probable 1-acyl-sn-glycerol-3-phosphate acyltransferase (SLC1, YDL052C, P33333); Glycerol-3-phosphate O-acyltransferase 1 (GPT1, YBL011W, P32784); Glycerol-3-phosphate O-acyltransferase 2 (GPT2, YKR067W, P36148); Lysophospholipid acyltransferase (ALE1, YOR175C, Q08548); CDP-diacylglycerol--glycerol-3-phosphate 3-phosphatidyltransferase (PGS1, YCL004W, P25578); Phosphatidate cytidylyltransferase (CDS1, YBR029C, P38221); Cardiolipin synthase (CRD1, YDL142C, Q07560); Lipase 5 (TGL5, YOR081C, Q12043); Lipase 4 (TGL4, YKR089C, P36165); Phosphatidylglycerophosphatase GEP4, mitochondrial (GEP4, YHR100C, P38812); Taz1p (N1NWI7); Cld1p (N1P9W4); Mitochondrial distribution and morphology protein 35 (MDM35, YKL053C-A, O60200); Mitochondrial distribution and morphology protein 10 (MDM10, YAL010C, P18409); Maintenance of mitochondrial morphology protein 1 (MMM1, YLL006W, P41800); Mitochondrial distribution and morphology protein 34 (MDM34, YGL219C, P53083); Phosphatidate cytidylyltransferase, mitochondrial (TAM41, YGR046W, P53230); Protein UPS1, mitochondrial (UPS1, YLR193C, Q05776); Lysophosphatidic acid:oleoyl-CoA acyltransferase 1 (LOA1, YPR139C, Q06508); Mitochondrial distribution and morphology protein 12 (MDM12, YOL009C, Q92328)

## Metabolites
Coenzyme A; Glycerol 3-phosphate; Pyrophosphate; LPA(16:0/0:0); Cytidine triphosphate; Palmityl-CoA; Dihydroxyacetone phosphate; Cytidine monophosphate; NADPH; NADP; hexadec-2-enoyl-CoA; palmitoyl-CoA; hydron; water; phosphate; PA(16:0/16:1(9Z)); CL(14:0/14:1(9Z)/16:0/26:1(11Z)); 1-MLCL(0:0/14:0/14:1(9Z)/16:0); 2-MLCL(14:0/14:1(9Z)/16:0/0:0); CDP-DG(14:0/14:1(9Z)); CDP-DG(16:0/26:1(11Z)); PA(14:0/14:1(9Z)); PGP(16:0/16:0); PG(16:0/16:0); Glycerone phosphate

## Reactions of these enzymes among the pathway's metabolites
1. PA(14:0/14:1(9Z)) + Hydrogen Ion + Cytidine triphosphate => Pyrophosphate + CDP-DG(14:0/14:1(9Z)); enzyme: Phosphatidate cytidylyltransferase (CDS1), Phosphatidate cytidylyltransferase, mitochondrial (TAM41)
2. CDP-DG(14:0/14:1(9Z)) + Glycerol 3-phosphate => PGP(16:0/16:0) + Hydrogen Ion + Cytidine monophosphate; enzyme: CDP-diacylglycerol--glycerol-3-phosphate 3-phosphatidyltransferase (PGS1)
3. PGP(16:0/16:0) + water => phosphate + PG(16:0/16:0); enzyme: Phosphatidylglycerophosphatase GEP4, mitochondrial (GEP4)
4. PG(16:0/16:0) + CDP-DG(16:0/26:1(11Z)) => Cytidine monophosphate + Hydrogen Ion + CL(14:0/14:1(9Z)/16:0/26:1(11Z)); enzyme: Cardiolipin synthase (CRD1)
5. CL(14:0/14:1(9Z)/16:0/26:1(11Z)) => 1-MLCL(0:0/14:0/14:1(9Z)/16:0); enzyme: Cld1p (N1P9W4)
6. 2-MLCL(14:0/14:1(9Z)/16:0/0:0) => CL(14:0/14:1(9Z)/16:0/26:1(11Z)); enzyme: Taz1p (N1NWI7)